E. coli iJR904 (bioasp/meneco-pp): Reactions with no subsystem
Organism: an organism or community that the file does not name
7 reactions.

1. DsbD reductase (DSBDR)
   Fused thiol:disulfide interchange protein (oxidized) + Reduced thioredoxin => Fused thiol:disulfide interchange protein (reduced) + Oxidized thioredoxin  (cytosol)

2. DsbG:glutathione thiotransferase (DSBGGT)
   Periplasmic disulfide isomerase/thiol-disulphide oxidase (oxidized) + 2 Reduced glutathione => Oxidized glutathione + Periplasmic disulfide isomerase/thiol-disulphide oxidase (reduced)  (periplasm)

3. Glutaredoxin reductase (GRXR), EC 1.8.4.2
   Glutaredoxin (oxidized) + 2 Reduced glutathione => Glutaredoxin (reduced) + Oxidized glutathione  (cytosol)

4. L-LACD2
   lac-L + Ubiquinone-8 => Pyruvate + Ubiquinol-8  (cytosol)

5. L-LACD3
   lac-L + Menaquinone 8 => Pyruvate + Menaquinol 8  (cytosol)

6. Phosphonate hydrogenase (periplasm) (PPTHpp)
   H2O + Phosphonate => Hydrogen + Phosphate  (periplasm)

7. Superoxide dismutase (SPODMpp), EC 1.15.1.1
   2 H+ + 2 Superoxide anion => Hydrogen peroxide + O2  (periplasm)